Cardiolipin Biosynthesis CL(12:0/14:0/14:0/i-16:0) (PW191630)

Organism: Homo sapiens
Category: Metabolic

Description
Cardiolipin (CL) is an important component of the inner mitochondrial membrane where it constitutes about 20% of the total lipid composition. It is essential for the optimal function of numerous enzymes that are involved in mitochondrial energy metabolism (Wikipedia). Cardiolipin biosynthesis occurs mainly in the mitochondria, but there also exists an alternative synthesis route for CDP-diacylglycerol that takes place in the endoplasmic reticulum. This second route may supplement this pathway. All membrane-localized enzymes are coloured dark green in the image. First, dihydroxyacetone phosphate (or glycerone phosphate) from glycolysis is used by the cytosolic enzyme glycerol-3-phosphate dehydrogenase [NAD(+)] to synthesize sn-glycerol 3-phosphate. Second, the mitochondrial outer membrane enzyme glycerol-3-phosphate acyltransferase esterifies an acyl-group to the sn-1 position of sn-glycerol 3-phosphate to form 1-acyl-sn-glycerol 3-phosphate (lysophosphatidic acid or LPA). Third, the enzyme 1-acyl-sn-glycerol-3-phosphate acyltransferase converts LPA into phosphatidic acid (PA or 1,2-diacyl-sn-glycerol 3-phosphate) by esterifying an acyl-group to the sn-2 position of the glycerol backbone. PA is then transferred to the inner mitochondrial membrane to continue cardiolipin synthesis. Fourth, magnesium-dependent phosphatidate cytidylyltransferase catalyzes the conversion of PA into CDP-diacylglycerol. Fifth, CDP-diacylglycerol--glycerol-3-phosphate 3-phosphatidyltransferase synthesizes phosphatidylglycerophosphate (PGP). Sixth, phosphatidylglycerophosphatase and protein-tyrosine phosphatase dephosphorylates PGP to form phosphatidylglycerol (PG). Last, cardiolipin synthase catalyzes the synthesis of cardiolipin by transferring a phosphatidyl group from a second CDP-diacylglycerol to PG. It requires a divalent metal cation cofactor.

Reactions among these elements
1. Dihydroxyacetone phosphate + NADH => Glycerol 3-phosphate + NAD; catalysed by Glycerol-3-phosphate dehydrogenase [NAD(+)], cytoplasmic (GPD1)
2. Lauroyl-CoA + Glycerol 3-phosphate => Coenzyme A + LysoPA(12:0/0:0); catalysed by Glycerol-3-phosphate acyltransferase (GPAM), glycerol-3-phosphate acyltransferase

Proteins
Glycerol-3-phosphate dehydrogenase [NAD(+)], cytoplasmic (GPD1, P21695); 1-Acyl-sn-glycerol-3-phosphate acyltransferase epsilon (AGPAT5, Q9NUQ2); Phosphatidate cytidylyltransferase 2 (CDS2, O95674); CDP-diacylglycerol--glycerol-3-phosphate 3-phosphatidyltransferase, mitochondrial (PGS1, Q32NB8); Phosphatidylglycerophosphatase and protein-tyrosine phosphatase 1 (PTPMT1, Q8WUK0); Cardiolipin synthase (CRLS1, Q9UJA2); Glycerol-3-phosphate acyltransferase

Genes in the diagram
GPAM

Metabolites
CDP-DG(12:0/14:0); Coenzyme A; Cytidine monophosphate; Cytidine triphosphate; Dihydroxyacetone phosphate; Glycerol 3-phosphate; Hydrogen Ion; Lauroyl-CoA; LysoPA(12:0/0:0); NAD; NADH; PA(12:0/14:0); PG(16:0/16:0); PGP(12:0/14:0); Phosphate; Pyrophosphate; Tetradecanoyl-CoA ; Water

References
PMID 16678169, PMID 21173190, PMID 22409430, PMID 16460752